One subsystem of KBase model GCF_001267925.1, a genome-scale metabolic model of Herbaspirillum hiltneri N3: 6 reactions and 19 genes.
The model file names no subsystems; reactions are grouped by the subsystem or pathway that their identifiers have in BiGG, VMH, KEGG or MetaCyc, so a group may be only a fragment of its pathway.

reaction | equation | compartment | EC | gene rule | PMID
3-Oxopropanoate:NAD+ oxidoreductase (decarboxylating, CoA-acetylating) | NAD + CoA + 3-Oxopropanoate ⇌ NADH + CO2 + Acetyl-CoA | cytosol | 1.2.1.18, 1.2.1.27 | F506_RS04520 and F506_RS14910 and F506_RS22400 | -
L-Alanine:3-oxopropanoate aminotransferase | L-Alanine + 3-Oxopropanoate ⇌ Pyruvate + beta-Alanine | cytosol | 2.6.1.18 | F506_RS04525 and F506_RS08135 | -
3-aminopropanal:NAD+ oxidoreductase | NADH + 2 H+ + beta-Alanine ⇌ H2O + NAD + 3-Aminopropanal | cytosol | 1.2.1.-, 1.2.1.19, 1.2.1.3 | F506_RS16145 and F506_RS21190 and F506_RS12325 and F506_RS19610 and F506_RS11110 | -
(R)-Pantoate:beta-alanine ligase (AMP-forming) | ATP + beta-Alanine + Pantoate → PPi + AMP + 2 H+ + PAN | cytosol | 6.3.2.1 | F506_RS15020 | -
3-Hydroxypropionyl-CoA hydro-lyase | 3-Hydroxypropanoyl-CoA ⇌ H2O + Acrylyl-CoA | cytosol | 4.2.1.116, 4.2.1.17 | F506_RS00205 and F506_RS01500 and F506_RS09770 and F506_RS20540 and F506_RS04800 and F506_RS10620 and F506_RS20525 | -
L-aspartate 1-carboxy-lyase (beta-alanine-forming) | L-Aspartate + H+ → CO2 + beta-Alanine | cytosol | 4.1.1.11, 4.1.1.15 | F506_RS06770 | -

Subsystem: beta-Alanine metabolism